A KEGG organism pathway
Organism: Bifidobacterium longum subsp. infantis 157F (Prokaryotes > Bacteria > Actinomycetota > Bifidobacterium)
The steps and any description are KEGG's general ones. This genome's genes are matched to them by orthology.

## Reactions
  3-Ketoglutaryl-[acp] methyl ester => 3-Hydroxyglutaryl-[acp] methyl ester. 3-Ketoglutaryl-[acp] methyl ester + NADPH + H+ <=> 3-Hydroxyglutaryl-[acp] methyl ester + NADP+ (R10116, EC 1.1.1.100). Catalysed by 3-oxoacyl-[acyl-carrier protein] reductase: BLIF_0117.
  3-Ketopimeloyl-[acp] methyl ester => 3-Hydroxypimeloyl-[acp] methyl ester. 3-Ketopimeloyl-[acp] methyl ester + NADPH + H+ <=> 3-Hydroxypimeloyl-[acp] methyl ester + NADP+ (R10120, EC 1.1.1.100). Catalysed by 3-oxoacyl-[acyl-carrier protein] reductase: BLIF_0117.
  Biotin => Biotinyl-5'-AMP. ATP + Biotin <=> Diphosphate + Biotinyl-5'-AMP (R01074, EC 6.3.4.15). Catalysed by BirA family transcriptional regulator, biotin operon repressor / biotin---[acetyl-CoA-carboxylase] ligase: BLIF_1807.
  Biotinyl-5'-AMP => Holo-[carboxylase]. Biotinyl-5'-AMP + Apo-[carboxylase] <=> AMP + Holo-[carboxylase] (R05145, EC 6.3.4.15). Catalysed by BirA family transcriptional regulator, biotin operon repressor / biotin---[acetyl-CoA-carboxylase] ligase: BLIF_1807.

## Compounds on the reference map, across all species
L-Lysine; Urea; Biotin; Acyl-[acyl-carrier protein]; 7,8-Diaminononanoate; Pimeloyl-CoA; 8-Amino-7-oxononanoate; Malonyl-[acyl-carrier protein]; Biotinyl-CoA; Dethiobiotin; Pimelate; Biocytin; Biotinyl-5'-AMP; Holo-[carboxylase]; Malonyl-[acp] methyl ester; Pimeloyl-[acyl-carrier protein]; Pimeloyl-[acyl-carrier protein] methyl ester; 3-Ketoglutaryl-[acp] methyl ester; 3-Hydroxyglutaryl-[acp] methyl ester; Enoylglutaryl-[acp] methyl ester; Glutaryl-[acp] methyl ester; 3-Ketopimeloyl-[acp] methyl ester; 3-Hydroxypimeloyl-[acp] methyl ester; Enoylpimeloyl-[acp] methyl ester; Bisnorbiotin; Tetranorbiotin; Biotin sulfoxide; Biotin sulfone

Name of this pathway: Biotin metabolism - Bifidobacterium longum subsp. infantis 157F
KEGG pathway blf00780
Class: Metabolism > Metabolism of cofactors and vitamins

Biotin (vitamin H or vitamin B7) is the essential cofactor of biotin-dependent carboxylases, such as pyruvate carboxylase and acetyl-CoA carboxylase. Mammals cannot synthesize biotin, while in bacteria, fungi, and plants it is synthesized from pimelate thioester through different pathways. In E. coli and many organisms, pimelate thioester is derived from malonyl-ACP. The pathway starts with the methylation to malonyl-ACP methyl ester, followed by the fatty acid chain elongation cycle to form pimeloyl-ACP methyl ester, which is then demethylated to form pimeloyl-ACP. Pimeloyl-ACP is converted to biotin through the final four steps in the biotin bicyclic ring assembly, which are conserved among biotin-producing organisms. In B. subtilis, biotin is derived from pimeloyl-ACP formed by oxidative cleavage of long-chain acyl-ACPs. Some bacteria synthesize biotin from pimeloyl-CoA derived from pimelate. Biotin is covalently attached to biotin-dependent carboxylase by biotin protein ligase, also known as holocarboxylase synthase in mammals, to form an active holocarboxylase. After degradation of the biotinylated carboxylase into biocytin, it is further degraded by biotinidase to release free biotin, which is recycled in holocarboxylase synthesis. Biotin is catabolized by beta-oxidation of the valeric acid side chain or oxidation of sulfur in the heterocyclic ring.
